De Novo Triacylglycerol Biosynthesis TG(20:1(11Z)/20:5(5Z,8Z,11Z,14Z,17Z)/22:5(4Z,7Z,10Z,13Z,16Z)) (SMP0067674, PW068684)

Organism: Mus musculus
Category: Metabolic

Summary:
A triglyceride (TG, triacylglycerol, TAG, or triacylglyceride) is an ester derived from glycerol and three fatty acids. Triglycerides are the main constituents of body fat in humans and other animals, as well as vegetable fat. They are also present in the blood to enable the bidirectional transference of adipose fat and blood glucose from the liver, and are a major component of human skin oils (Wikipedia). De novo biosynthesis of triglycerides is also known as the phosphatidic acid pathway, and it is mainly associated with the liver and adipose tissue. All membrane-localized enzymes are coloured dark green in the image. First, dihydroxyacetone phosphate (or glycerone phosphate) from glycolysis is used by the cytosolic enzyme glycerol-3-phosphate dehydrogenase [NAD(+)] to synthesize sn-glycerol 3-phosphate. Second, the mitochondrial outer membrane enzyme glycerol-3-phosphate acyltransferase esterifies an acyl-group to the sn-1 position of sn-glycerol 3-phosphate to form 1-acyl-sn-glycerol 3-phosphate (lysophosphatidic acid or LPA). The next three steps are localized to the endoplasmic reticulum membrane. The enzyme 1-acyl-sn-glycerol-3-phosphate acyltransferase converts LPA into phosphatidic acid (1,2-diacyl-sn-glycerol 3-phosphate) by esterifying an acyl-group to the sn-2 position of the glycerol backbone. Next, magnesium-dependent phosphatidate phosphatase catalyzes the conversion of phosphatidic acid into diacylglycerol. Last, the enzyme diacylglycerol O-acyltransferase synthesizes triacylglycerol from diacylglycerol and a fatty acyl-CoA.

Reactions and transport:
1. NADH + Dihydroxyacetone phosphate + Hydrogen Ion => NAD + Glycerol 3-phosphate; enzyme: Glycerol-3-phosphate dehydrogenase [NAD(+)], cytoplasmic (Gpd1)
2. Gondoyl-CoA + Glycerol 3-phosphate => Coenzyme A + LPA(20:1(11Z)/0:0); enzyme: Glycerol-3-phosphate acyltransferase 1, mitochondrial (Gpam)
3. Transport: LPA(20:1(11Z)/0:0) [Mitochondrial Outer Membrane] => LPA(20:1(11Z)/0:0) [Endoplasmic Reticulum Membrane]
4. Eicosapentaenoyl-CoA + LPA(20:1(11Z)/0:0) => Coenzyme A + PA(20:1(11Z)/20:5(5Z,8Z,11Z,14Z,17Z)); enzyme: 1-acyl-sn-glycerol-3-phosphate acyltransferase beta (Agpat2)
5. Water + PA(20:1(11Z)/20:5(5Z,8Z,11Z,14Z,17Z)) => DG(20:1(11Z)/20:5(5Z,8Z,11Z,14Z,17Z)/0:0) + Phosphate; enzyme: Phosphatidate phosphatase LPIN1 (Lpin1)
6. DG(20:1(11Z)/20:5(5Z,8Z,11Z,14Z,17Z)/0:0) + Osbondoyl-CoA => Coenzyme A + TG(20:1(11Z)/20:5(5Z,8Z,11Z,14Z,17Z)/22:5(4Z,7Z,10Z,13Z,16Z)); enzyme: Diacylglycerol O-acyltransferase 1 (Dgat1)

Linked pathways:
Glycolysis via Dihydroxyacetone phosphate

Proteins:
Diacylglycerol O-acyltransferase 1 (Dgat1, Q9Z2A7); Glycerol-3-phosphate acyltransferase 1, mitochondrial (Gpam, Q61586); Phosphatidate phosphatase LPIN1 (Lpin1, Q91ZP3); 1-acyl-sn-glycerol-3-phosphate acyltransferase beta (Agpat2, Q8K3K7); Glycerol-3-phosphate dehydrogenase [NAD(+)], cytoplasmic (Gpd1, P13707)

Metabolites:
Coenzyme A; DG(20:1(11Z)/20:5(5Z,8Z,11Z,14Z,17Z)/0:0); Dihydroxyacetone phosphate; Eicosapentaenoyl-CoA; Glycerol 3-phosphate; Gondoyl-CoA; Hydrogen Ion; LPA(20:1(11Z)/0:0); NAD; NADH; Osbondoyl-CoA; PA(20:1(11Z)/20:5(5Z,8Z,11Z,14Z,17Z)); Phosphate; TG(20:1(11Z)/20:5(5Z,8Z,11Z,14Z,17Z)/22:5(4Z,7Z,10Z,13Z,16Z)); Water